91891.57 (emmamglass/PATHGENN): Porphyrin and chlorophyll metabolism
Organism: Legionella pneumophila subsp. pneumophila
23 reactions and 24 genes.
The model file names no subsystems; reactions are grouped by the subsystem or pathway that their identifiers have in BiGG, VMH, KEGG or MetaCyc, so a group may be only a fragment of its pathway.
Identifiers like fpa:FPR_29210 are KEGG genes, often of other species, which seem to stand in for this genome's matching genes.

reaction | equation | compartment | EC | gene rule | PMID
S-Adenosyl-L-Methionine:Cobalt-Precorrin-5B (C1)-Methyltransferase | Cobalt-precorrin 5B + S-Adenosyl-L-methionine ⇌ Cobalt-precorrin 6 + S-Adenosyl-homocysteine + H+ | cytosol | 2.1.1.195 | fpa:FPR_29210 or pth:PTH_0951 | -
Uroporphyrinogen Methyltransferase | UroporphyrinogenIII + 2 S-Adenosyl-L-methionine ⇌ Precorrin 2 + 2 S-Adenosyl-homocysteine + H+ | cytosol | 2.1.1.107 | lph:LPV_3087 or ale:AV939_11405 | -
S-Adenosyl-L-methionine:precorrin-3B C17-methyltransferase | Precorrin 3B + S-Adenosyl-L-methionine ⇌ Precorrin 4 + S-Adenosyl-homocysteine + 2 H+ | cytosol | 2.1.1.131 | fva:FV113G1_14560 | -
precorrin-3B C17-methyltransferase | Cobalt-precorrin 3 + S-Adenosyl-L-methionine ⇌ Cobalt-precorrin 4 + S-Adenosyl-homocysteine + H+ | cytosol | 2.1.1.131 | fva:FV113G1_14560 | -
(S)-4-Amino-5-oxopentanoate 4,5-aminomutase | L-Glutamate1-semialdehyde ⇌ 5-Aminolevulinate | cytosol | 5.4.3.8 | lpp:lpp1491 or mshg:MSG_04342 | -
5-Aminolevulinate hydro-lyase(adding 5-aminolevulinate and | 2 5-Aminolevulinate → Porphobilinogen + 2 H2O + H+ | cytosol | 4.2.1.24 | lph:LPV_2079 | -
(4-[2-carboxyethyl]-3-[carboxymethyl]pyrrol-2-yl)methyltransferase (hydrolysing) | H2O + 4 Porphobilinogen → Hydroxymethylbilane + 4 NH3 | cytosol | 2.5.1.61, 4.3.1.8 | lpp:lpp2791 | -
Hydroxymethylbilane hydro-lyase(cyclizing) | Hydroxymethylbilane ⇌ H2O + UroporphyrinogenIII | cytosol | 4.2.1.75 | lpp:lpp2792 | -
Uroporphyrinogen Iii Decarboxylase | 4 H+ + UroporphyrinogenIII → 4 CO2 + CoproporphyrinogenIII | cytosol | 4.1.1.37 | lpp:lpp2010 | -
Coproporphyrinogen Iii Oxidase | CoproporphyrinogenIII + O2 + 2 H+ → ProtoporphyrinogenIX + 2 H2O + 2 CO2 | cytosol | 1.3.3.3 | lpp:lpp1223 or fek:C1H87_11565 | -
Protoporphyrinogen Oxidase (Ppox) | 3 O2 + 2 ProtoporphyrinogenIX ⇌ 6 H2O + 2 Protoporphyrin | cytosol | 1.3.3.4 | camg:CAMM_08700 | -
Magnesium-protoporphyrin IX chelatase | Mg + Protoporphyrin + H2O + ATP ⇌ Mg-protoporphyrin IX + ADP + Phosphate + 3 H+ | cytosol | 6.6.1.1 | mka:MK0192 or tid:Thein_1998 | -
FCLT | Protoporphyrin + Fe2+ ⇌ Heme + 2 H+ | cytosol | 4.99.1.1 | lpp:lpp0492 | -
Heme O Biosynthesis | Heme + Farnesyldiphosphate + H2O ⇌ hemeO + PPi + H+ | cytosol | 2.5.1.- | lpp:lpp0479 | -
Coproporphyrinogen-Iii:S-Adenosyl-L-Methionine Oxidoreductase(Decarboxylating) | 2 S-Adenosyl-L-methionine + CoproporphyrinogenIII ⇌ 2 CO2 + 2 L-Methionine + ProtoporphyrinogenIX + 2 5'-Deoxyadenosine | cytosol | 1.3.98.3, 1.3.99.22 | tep:TepRe1_1093 | -
Ferroxidase, Iron Ii:Oxygen Oxidoreductase | 4 Fe2+ + O2 + 4 H+ ⇌ 4 fe3 + 2 H2O | cytosol | 1.16.3.1 | lpf:lpl2317 or puv:PUV_24100 | -
Adenosylcobinamide-Phosphate Synthase | (R)-1-Aminopropan-2-yl phosphate + Adenosylcobyric acid + ATP ⇌ Adenosyl cobinamide phosphate + ADP + Phosphate + H+ | cytosol | 6.3.1.10 | bvi:Bcep1808_0994 | -
adenosylcobyric acid:(R)-1-aminopropan-2-ol ligase (ADP-forming) | 1-Aminopropan-2-ol + ATP + Adenosylcobyric acid ⇌ Adenosyl cobinamide + ADP + Phosphate + H+ | cytosol | 6.3.1.10 | bvi:Bcep1808_0994 | -
ATP:cobinamide Cobeta-adenosyltransferase | Cobinamide + ATP ⇌ Triphosphate + Adenosyl cobinamide | cytosol | 2.5.1.17 | hau:Haur_1060 | -
ATP:cob(I)yrinic acid-a,c-diamide Cobeta-adenosyltransferase | Cob(I)yrinate diamide + ATP ⇌ Adenosyl cobyrinate diamide + Triphosphate | cytosol | 2.5.1.17 | hau:Haur_1060 | -
Atp:Cob(I)Alamin Co-Beta-Adenosyltransferase | Cbl + ATP ⇌ Calomide + Triphosphate | cytosol | 2.5.1.17 | hau:Haur_1060 | -
Anaerobic Cobalt Chelatase | Co2+ + Sirohydrochlorin ⇌ Cobalt-precorrin 2 + 2 H+ | cytosol | 4.99.1.3 | kal:KALB_1452 | -
RXN-10642 | UroporphyrinogenI + 4 H+ → CoproporphyrinogenI + 4 CO2 | cytosol | 4.1.1.37 | lpp:lpp2010 | -

Genes: lpp:lpp0479, fpa:FPR_29210, pth:PTH_0951, lph:LPV_2079, lph:LPV_3087, ale:AV939_11405, lpp:lpp1491, mshg:MSG_04342, lpp:lpp1223, fek:C1H87_11565, mka:MK0192, tid:Thein_1998, lpf:lpl2317, puv:PUV_24100, bvi:Bcep1808_0994, hau:Haur_1060, fva:FV113G1_14560, lpp:lpp2791, lpp:lpp0492, lpp:lpp2792, kal:KALB_1452, camg:CAMM_08700, lpp:lpp2010, tep:TepRe1_1093